Transport, extracellular in Clostridium symbiosum WAL 14163
Subsystem of EMBL GEMs Clostridium symbiosum WAL 14163, a genome-scale metabolic model of Clostridium symbiosum WAL 14163. It holds 29 reactions and 21 genes.
The model file names no subsystems; reactions are grouped by the subsystem or pathway that their identifiers have in BiGG, VMH, KEGG or MetaCyc, so a group may be only a fragment of its pathway.

reaction | equation | compartment | EC | gene rule | PMID
Acetaldehyde reversible transport | Acetaldehyde [extracellular space] <=> Acetaldehyde [cytosol] | several | - | none (spontaneous) | -
N-acetylneuraminate proton symport | N-Acetylneuraminate [extracellular space] + H+ [extracellular space] => N-Acetylneuraminate [cytosol] + H+ [cytosol] | several | - | - | -
L alanine reversible transport via proton symport | L-Alanine [extracellular space] + H+ [extracellular space] <=> L-Alanine [cytosol] + H+ [cytosol] | several | - | WP_003497529.1 or QMP28_RS09900 [WP_003498554_1] or QMP28_RS08695 [WP_003499063_1] | -
Alanine-Sodium symporter | L-Alanine [extracellular space] + Sodium [extracellular space] => L-Alanine [cytosol] + Sodium [cytosol] | several | - | WP_003497529.1 or QMP28_RS08695 [WP_003499063_1] | -
D arabinose reversible transport | D Arabinose [extracellular space] <=> D Arabinose [cytosol] | several | - | - | -
Benzoate transport (diffusion) | Benzoate [extracellular space] <=> Benzoate [cytosol] | several | - | none (spontaneous) | -
Lysine/Cadaverine antiporter | 1,5-Diaminopentane [cytosol] + H+ [extracellular space] + L-Lysine [extracellular space] => H+ [cytosol] + L-Lysine [cytosol] + 1,5-Diaminopentane [extracellular space] | several | - | - | -
Choline transport via proton symport | Choline [extracellular space] + H+ [extracellular space] <=> Choline [cytosol] + H+ [cytosol] | several | - | QMP28_RS20165 [WP_003497387_1] | -
Citrate reversible transport via symport | Citrate [extracellular space] + H+ [extracellular space] => Citrate [cytosol] + H+ [cytosol] | several | - | QMP28_RS16470 [WP_003500353_1] | -
CO2 transporter via diffusion | CO2 [extracellular space] <=> CO2 [cytosol] | several | - | none (spontaneous) | -
Deoxyribose transport via ABC system | ATP [cytosol] + H2O [cytosol] + Deoxyribose [extracellular space] => ADP [cytosol] + H+ [cytosol] + Phosphate [cytosol] + Deoxyribose [cytosol] | several | - | - | -
Glycine reversible transport via proton symport | Glycine [extracellular space] + H+ [extracellular space] <=> Glycine [cytosol] + H+ [cytosol] | several | - | WP_003497529.1 or QMP28_RS08695 [WP_003499063_1] | -
H2O transport via diffusion | H2O [extracellular space] <=> H2O [cytosol] | several | - | none (spontaneous) | -
H2St | Hydrogen sulfide [extracellular space] <=> Hydrogen sulfide [cytosol] | several | - | none (spontaneous) | -
Potassium reversible transport  via proton symport | H+ [extracellular space] + Potassium [extracellular space] => H+ [cytosol] + Potassium [cytosol] | several | - | QMP28_RS08780 [WP_003499018_1] or QMP28_RS14445 [WP_003504470_1] or (WP_003499016.1 and QMP28_RS08780 [WP_003499018_1]) | -
Lactose transport via proton symport | H+ [extracellular space] + Lactose [extracellular space] <=> H+ [cytosol] + Lactose [cytosol] | several | - | - | -
Sodium proton antiporter  HNA is 11 | Sodium [cytosol] + H+ [extracellular space] => H+ [cytosol] + Sodium [extracellular space] | several | - | nhaC [WP_003507577_1] or QMP28_RS16050 [WP_009298962_1] or WP_081459745.1 | -
Sodium proton antiporter (H:NA is 1.5) | 2 Sodium [cytosol] + 3 H+ [extracellular space] => 3 H+ [cytosol] + 2 Sodium [extracellular space] | several | - | WP_003497604.1 | -
Ammonia reversible transport | Ammonium [extracellular space] <=> Ammonium [cytosol] | several | - | none (spontaneous) | -
O2 transport  diffusion | O2 [extracellular space] <=> O2 [cytosol] | several | - | none (spontaneous) | -
Phosphate reversible transport via symport | H+ [extracellular space] + Phosphate [extracellular space] <=> H+ [cytosol] + Phosphate [cytosol] | several | - | WP_003504861.1 | -
Pantothenate reversible transport via proton symport | H+ [extracellular space] + (R)-Pantothenate [extracellular space] <=> H+ [cytosol] + (R)-Pantothenate [cytosol] | several | - | WP_044911342.1 | -
Pantothenate sodium symporter | Sodium [extracellular space] + (R)-Pantothenate [extracellular space] <=> Sodium [cytosol] + (R)-Pantothenate [cytosol] | several | - | QMP28_RS14565 [WP_003504430_1] | -
L proline reversible transport via proton symport | H+ [extracellular space] + L-Proline [extracellular space] <=> H+ [cytosol] + L-Proline [cytosol] | several | - | WP_003497639.1 or WP_003498746.1 or WP_003501626.1 | -
Na+/Proline-L symporter | Sodium [extracellular space] + L-Proline [extracellular space] => Sodium [cytosol] + L-Proline [cytosol] | several | - | WP_003497639.1 or QMP28_RS14565 [WP_003504430_1] or QMP28_RS00865 [WP_003504789_1] | -
SO4t4 2 | 2 Sodium [extracellular space] + Sulfate [extracellular space] => 2 Sodium [cytosol] + Sulfate [cytosol] | several | - | WP_003497658.1 | -
Spermidine transport out via proton antiport | Spermidine [cytosol] + H+ [extracellular space] => H+ [cytosol] + Spermidine [extracellular space] | several | - | - | -
Succinate transport via proton symport | H+ [extracellular space] + Succinate [extracellular space] <=> H+ [cytosol] + Succinate [cytosol] | several | - | WP_003503258.1 | -
Thiamine transport in via proton symport | H+ [extracellular space] + Thiamin [extracellular space] => H+ [cytosol] + Thiamin [cytosol] | several | - | - | -